One subsystem of blankName (saracardoso/Metabolic_Models), a genome-scale metabolic model of Homo sapiens: 62 reactions and 8 genes.

1. MAR00154, EC 3.1.2.2
   H2O + propanoyl-CoA → CoA + H+ + propanoate  (cytosol)
   Genes: ACOT7 or ACOT2 or ACOT9 or BAAT or ACOT4 or ACOT1 or ACOT6
   Evidence: PMID 11013297, 11013297 Closed in the default model.

2. MAR00189, EC 3.1.2.2
   H2O + lauroyl-CoA → CoA + H+ + lauric acid  (cytosol)
   Genes: ACOT7 or ACOT2 or BAAT or ACOT4 or ACOT1 or ACOT6 Closed in the default model.

3. MAR00193, EC 3.1.2.2
   H2O + tridecanoyl-CoA → CoA + H+ + tridecylic acid  (cytosol)
   Genes: ACOT7 or ACOT2 or BAAT or ACOT4 or ACOT1 or ACOT6 Closed in the default model.

4. MAR00197, EC 3.1.2.2
   H2O + myristoyl-CoA → CoA + H+ + myristic acid  (cytosol)
   Genes: ACOT7 or ACOT2 or BAAT or ACOT4 or ACOT1 or ACOT6 Closed in the default model.

5. MAR00201, EC 3.1.2.2
   (9E)-tetradecenoyl-CoA + H2O → (9E)-tetradecenoic acid + CoA + H+  (cytosol)
   Genes: ACOT7 or ACOT2 or BAAT or ACOT4 or ACOT1 or ACOT6 Closed in the default model.

6. MAR00206, EC 3.1.2.2
   (7Z)-tetradecenoyl-CoA + H2O → (7Z)-tetradecenoic acid + CoA + H+  (cytosol)
   Genes: ACOT7 or ACOT2 or BAAT or ACOT4 or ACOT1 or ACOT6 Closed in the default model.

7. MAR00210, EC 3.1.2.2
   5-tetradecenoyl-CoA + H2O → CoA + H+ + physeteric acid  (cytosol)
   Genes: ACOT7 or ACOT2 or BAAT or ACOT4 or ACOT1 or ACOT6

8. MAR00214, EC 3.1.2.2
   H2O + pentadecanoyl-CoA → CoA + H+ + pentadecylic acid  (cytosol)
   Genes: ACOT7 or ACOT2 or BAAT or ACOT4 or ACOT1 or ACOT6 Closed in the default model.

9. MAR00223, EC 3.1.2.2
   H2O + palmitoyl-CoA → CoA + H+ + palmitate  (cytosol)
   Genes: ACOT7 or ACOT2 or BAAT or ACOT4 or ACOT1 or ACOT6 Closed in the default model.

10. MAR00230, EC 3.1.2.2
   H2O + palmitoleoyl-CoA → CoA + H+ + palmitolate  (cytosol)
   Genes: ACOT7 or ACOT2 or BAAT or ACOT4 or ACOT1 or ACOT6 Closed in the default model.

11. MAR00234, EC 3.1.2.2
   7-hexadecenoyl-CoA + H2O → 7-palmitoleic acid + CoA + H+  (cytosol)
   Genes: ACOT7 or ACOT2 or BAAT or ACOT4 or ACOT1 or ACOT6 Closed in the default model.

12. MAR00238, EC 3.1.2.2
   H2O + heptadecanoyl-CoA → CoA + H+ + margaric acid  (cytosol)
   Genes: ACOT7 or ACOT2 or BAAT or ACOT4 or ACOT1 or ACOT6 Closed in the default model.

13. MAR00242, EC 3.1.2.2
   (10Z)-heptadecenoyl-CoA + H2O → (10Z)-heptadecenoic acid + CoA + H+  (cytosol)
   Genes: ACOT7 or ACOT2 or BAAT or ACOT4 or ACOT1 or ACOT6 Closed in the default model.

14. MAR00246, EC 3.1.2.2
   9-heptadecenoyl-CoA + H2O → 9-heptadecylenic acid + CoA + H+  (cytosol)
   Genes: ACOT7 or ACOT2 or BAAT or ACOT4 or ACOT1 or ACOT6 Closed in the default model.

15. MAR00250, EC 3.1.2.2
   H2O + stearoyl-CoA → CoA + H+ + stearate  (cytosol)
   Genes: ACOT7 or ACOT2 or BAAT or ACOT4 or ACOT1 or ACOT6
   Evidence: PMID 10092594, 9153233, 16103133, 16940157, 16103133, 16940157, 10578051, 16103133, 16940157, 16103133, 16940157, 16103133, 16940157, 16940157 Closed in the default model.

16. MAR00256, EC 3.1.2.2
   (13Z)-octadecenoyl-CoA + H2O → (13Z)-octadecenoic acid + CoA + H+  (cytosol)
   Genes: ACOT7 or ACOT2 or BAAT or ACOT4 or ACOT1 or ACOT6 Closed in the default model.

17. MAR00260, EC 3.1.2.2
   cis-vaccenoyl-CoA + H2O → cis-vaccenic acid + CoA + H+  (cytosol)
   Genes: ACOT7 or ACOT2 or BAAT or ACOT4 or ACOT1 or ACOT6 Closed in the default model.

18. MAR00264, EC 3.1.2.2
   H2O + oleoyl-CoA → CoA + H+ + oleate  (cytosol)
   Genes: ACOT7 or ACOT2 or BAAT or ACOT4 or ACOT1 or ACOT6 Closed in the default model.

19. MAR00268, EC 3.1.2.2
   (9E)-octadecenoyl-CoA + H2O → CoA + elaidate + H+  (cytosol)
   Genes: ACOT7 or ACOT2 or BAAT or ACOT4 or ACOT1 or ACOT6

20. MAR00272, EC 3.1.2.2
   (7Z)-octadecenoyl-CoA + H2O → (7Z)-octadecenoic acid + CoA + H+  (cytosol)
   Genes: ACOT7 or ACOT2 or BAAT or ACOT4 or ACOT1 or ACOT6 Closed in the default model.

21. MAR00276, EC 3.1.2.2
   (6Z,9Z)-octadecadienoyl-CoA + H2O → (6Z,9Z)-octadecadienoic acid + CoA + H+  (cytosol)
   Genes: ACOT7 or ACOT2 or BAAT or ACOT4 or ACOT1 or ACOT6 Closed in the default model.

22. MAR00280, EC 3.1.2.2
   H2O + nonadecanoyl-CoA → CoA + H+ + nonadecylic acid  (cytosol)
   Genes: ACOT7 or ACOT2 or BAAT or ACOT4 or ACOT1 or ACOT6 Closed in the default model.

23. MAR00284, EC 3.1.2.2
   eicosanoyl-CoA + H2O → CoA + eicosanoate + H+  (cytosol)
   Genes: ACOT7 or ACOT2 or BAAT or ACOT4 or ACOT1 or ACOT6
   Evidence: PMID 10092594, 9153233, 16103133, 16940157, 16103133, 16940157, 10578051, 16103133, 16940157, 16103133, 16940157, 16103133, 16940157, 16940157 Closed in the default model.

24. MAR00290, EC 3.1.2.2
   (13Z)-eicosenoyl-CoA + H2O → (13Z)-eicosenoic acid + CoA + H+  (cytosol)
   Genes: ACOT7 or ACOT2 or BAAT or ACOT4 or ACOT1 or ACOT6 Closed in the default model.

25. MAR00294, EC 3.1.2.2
   (11Z)-eicosenoyl-CoA + H2O → cis-gondoic acid + CoA + H+  (cytosol)
   Genes: ACOT7 or ACOT2 or BAAT or ACOT4 or ACOT1 or ACOT6 Closed in the default model.

26. MAR00298, EC 3.1.2.2
   9-eicosenoyl-CoA + H2O → 9-eicosenoic acid + CoA + H+  (cytosol)
   Genes: ACOT7 or ACOT2 or BAAT or ACOT4 or ACOT1 or ACOT6 Closed in the default model.

27. MAR00302, EC 3.1.2.2
   (8Z,11Z)-eicosadienoyl-CoA + H2O → 8,11-eicosadienoic acid + CoA + H+  (cytosol)
   Genes: ACOT7 or ACOT2 or BAAT or ACOT4 or ACOT1 or ACOT6 Closed in the default model.

28. MAR00306, EC 3.1.2.2
   (5Z,8Z,11Z)-eicosatrienoyl-CoA + H2O → CoA + H+ + mead acid  (cytosol)
   Genes: ACOT7 or ACOT2 or BAAT or ACOT4 or ACOT1 or ACOT6 Closed in the default model.

29. MAR00310, EC 3.1.2.2
   H2O + heneicosanoyl-CoA → CoA + H+ + henicosanoic acid  (cytosol)
   Genes: ACOT7 or ACOT2 or BAAT or ACOT4 or ACOT1 or ACOT6 Closed in the default model.

30. MAR00314, EC 3.1.2.2
   docosanoyl-CoA + H2O → behenic acid + CoA + H+  (cytosol)
   Genes: ACOT7 or ACOT2 or BAAT or ACOT4 or ACOT1 or ACOT6
   Evidence: PMID 10092594, 9153233, 16103133, 16940157, 16103133, 16940157, 10578051, 16103133, 16940157, 16103133, 16940157, 16103133, 16940157, 16940157 Closed in the default model.

31. MAR00320, EC 3.1.2.2
   (13Z)-docosenoyl-CoA + H2O → cis-erucic acid + CoA + H+  (cytosol)
   Genes: ACOT7 or ACOT2 or BAAT or ACOT4 or ACOT1 or ACOT6 Closed in the default model.

32. MAR00324, EC 3.1.2.2
   (11Z)-docosenoyl-CoA + H2O → cis-cetoleic acid + CoA + H+  (cytosol)
   Genes: ACOT7 or ACOT2 or BAAT or ACOT4 or ACOT1 or ACOT6 Closed in the default model.

33. MAR00328, EC 3.1.2.2
   H2O + tricosanoyl-CoA → CoA + H+ + tricosanoic acid  (cytosol)
   Genes: ACOT7 or ACOT2 or BAAT or ACOT4 or ACOT1 or ACOT6 Closed in the default model.

34. MAR00332, EC 3.1.2.2
   H2O + tetracosanoyl-CoA → CoA + H+ + lignocerate  (cytosol)
   Genes: ACOT7 or ACOT2 or BAAT or ACOT4 or ACOT1 or ACOT6
   Evidence: PMID 10092594, 9153233, 16103133, 16940157, 16103133, 16940157, 10578051, 16103133, 16940157, 16103133, 16940157, 16103133, 16940157, 16940157 Closed in the default model.

35. MAR00338, EC 3.1.2.2
   (15Z)-tetracosenoyl-CoA + H2O → CoA + H+ + nervonic acid  (cytosol)
   Genes: ACOT7 or ACOT2 or BAAT or ACOT4 or ACOT1 or ACOT6 Closed in the default model.

36. MAR00342, EC 3.1.2.2
   H2O + hexacosanoyl-CoA → cerotic acid + CoA + H+  (cytosol)
   Genes: ACOT7 or ACOT2 or BAAT or ACOT4 or ACOT1 or ACOT6 Closed in the default model.

37. MAR00346, EC 3.1.2.2
   H2O + hexacosenoyl-CoA → CoA + H+ + ximenic acid  (cytosol)
   Genes: ACOT7 or ACOT2 or BAAT or ACOT4 or ACOT1 or ACOT6 Closed in the default model.

38. MAR00350, EC 3.1.2.2
   H2O + linolenoyl-CoA → CoA + H+ + linolenate  (cytosol)
   Genes: ACOT7 or ACOT2 or BAAT or ACOT4 or ACOT1 or ACOT6 Closed in the default model.

39. MAR00354, EC 3.1.2.2
   (6Z,9Z,12Z,15Z)-octadecatetraenoyl-CoA + H2O → CoA + H+ + stearidonic acid  (cytosol)
   Genes: ACOT7 or ACOT2 or BAAT or ACOT4 or ACOT1 or ACOT6 Closed in the default model.

40. MAR00358, EC 3.1.2.2
   (8Z,11Z,14Z,17Z)-eicosatetraenoyl-CoA + H2O → CoA + H+ + omega-3-arachidonic acid  (cytosol)
   Genes: ACOT7 or ACOT2 or BAAT or ACOT4 or ACOT1 or ACOT6 Closed in the default model.

41. MAR00362, EC 3.1.2.2
   (5Z,8Z,11Z,14Z,17Z)-eicosapentaenoyl-CoA + H2O → CoA + EPA + H+  (cytosol)
   Genes: ACOT7 or ACOT2 or BAAT or ACOT4 or ACOT1 or ACOT6 Closed in the default model.

42. MAR00366, EC 3.1.2.2
   (7Z,10Z,13Z,16Z,19Z)-docosapentaenoyl-CoA + H2O → CoA + DPA + H+  (cytosol)
   Genes: ACOT7 or ACOT2 or BAAT or ACOT4 or ACOT1 or ACOT6 Closed in the default model.

43. MAR00370, EC 3.1.2.2
   (9Z,12Z,15Z,18Z,21Z)-tetracosapentaenoyl-CoA + H2O → (9Z,12Z,15Z,18Z,21Z)-TPA + CoA + H+  (cytosol)
   Genes: ACOT7 or ACOT2 or BAAT or ACOT4 or ACOT1 or ACOT6 Closed in the default model.

44. MAR00374, EC 3.1.2.2
   (6Z,9Z,12Z,15Z,18Z,21Z)-tetracosahexaenoyl-CoA + H2O → (6Z,9Z,12Z,15Z,18Z,21Z)-THA + CoA + H+  (cytosol)
   Genes: ACOT7 or ACOT2 or BAAT or ACOT4 or ACOT1 or ACOT6 Closed in the default model.

45. MAR00378, EC 3.1.2.2
   (4Z,7Z,10Z,13Z,16Z,19Z)-docosahexaenoyl-CoA + H2O → CoA + DHA + H+  (cytosol)
   Genes: ACOT7 or ACOT2 or BAAT or ACOT4 or ACOT1 or ACOT6 Closed in the default model.

46. MAR00382, EC 3.1.2.2
   (11Z,14Z,17Z)-eicosatrienoyl-CoA + H2O → (11Z,14Z,17Z)-eicosatrienoic acid + CoA + H+  (cytosol)
   Genes: ACOT7 or ACOT2 or BAAT or ACOT4 or ACOT1 or ACOT6 Closed in the default model.

47. MAR00386, EC 3.1.2.2
   13,16,19-docosatrienoyl-CoA + H2O → 13,16,19-docosatrienoic acid + CoA + H+  (cytosol)
   Genes: ACOT7 or ACOT2 or BAAT or ACOT4 or ACOT1 or ACOT6 Closed in the default model.

48. MAR00390, EC 3.1.2.2
   10,13,16,19-docosatetraenoyl-CoA + H2O → 10,13,16,19-docosatetraenoic acid + CoA + H+  (cytosol)
   Genes: ACOT7 or ACOT2 or BAAT or ACOT4 or ACOT1 or ACOT6 Closed in the default model.

49. MAR00394, EC 3.1.2.2
   12,15,18,21-tetracosatetraenoyl-CoA + H2O → 12,15,18,21-tetracosatetraenoic acid + CoA + H+  (cytosol)
   Genes: ACOT7 or ACOT2 or BAAT or ACOT4 or ACOT1 or ACOT6 Closed in the default model.

50. MAR00398, EC 3.1.2.2
   H2O + linoleoyl-CoA → CoA + H+ + linoleate  (cytosol)
   Genes: ACOT7 or ACOT2 or BAAT or ACOT4 or ACOT1 or ACOT6 Closed in the default model.

51. MAR00402, EC 3.1.2.2
   gamma-linolenoyl-CoA + H2O → CoA + gamma-linolenate + H+  (cytosol)
   Genes: ACOT7 or ACOT2 or BAAT or ACOT4 or ACOT1 or ACOT6 Closed in the default model.

52. MAR00406, EC 3.1.2.2
   dihomo-gamma-linolenoyl-CoA + H2O → CoA + dihomo-gamma-linolenate + H+  (cytosol)
   Genes: ACOT7 or ACOT2 or BAAT or ACOT4 or ACOT1 or ACOT6 Closed in the default model.

53. MAR00410, EC 3.1.2.2
   arachidonyl-CoA + H2O → arachidonate + CoA + H+  (cytosol)
   Genes: ACOT7 or ACOT2 or BAAT or ACOT4 or ACOT1 or ACOT6 Closed in the default model.

54. MAR00414, EC 3.1.2.2
   (7Z,10Z,13Z,16Z)-docosatetraenoyl-CoA + H2O → adrenic acid + CoA + H+  (cytosol)
   Genes: ACOT7 or ACOT2 or BAAT or ACOT4 or ACOT1 or ACOT6 Closed in the default model.

55. MAR00418, EC 3.1.2.2
   (9Z,12Z,15Z,18Z)-tetracosatetraenoyl-CoA + H2O → (9Z,12Z,15Z,18Z)-TTA + CoA + H+  (cytosol)
   Genes: ACOT7 or ACOT2 or BAAT or ACOT4 or ACOT1 or ACOT6 Closed in the default model.

56. MAR00422, EC 3.1.2.2
   (6Z,9Z,12Z,15Z,18Z)-tetracosapentaenoyl-CoA + H2O → (6Z,9Z,12Z,15Z,18Z)-TPA + CoA + H+  (cytosol)
   Genes: ACOT7 or ACOT2 or BAAT or ACOT4 or ACOT1 or ACOT6 Closed in the default model.

57. MAR00426, EC 3.1.2.2
   (4Z,7Z,10Z,13Z,16Z)-docosapentaenoyl-CoA + H2O → (4Z,7Z,10Z,13Z,16Z)-DPA + CoA + H+  (cytosol)
   Genes: ACOT7 or ACOT2 or BAAT or ACOT4 or ACOT1 or ACOT6 Closed in the default model.

58. MAR00430, EC 3.1.2.2
   (11Z,14Z)-eicosadienoyl-CoA + H2O → (11Z,14Z)-eicosadienoic acid + CoA + H+  (cytosol)
   Genes: ACOT7 or ACOT2 or BAAT or ACOT4 or ACOT1 or ACOT6 Closed in the default model.

59. MAR00434, EC 3.1.2.2
   (13Z,16Z)-docosadienoyl-CoA + H2O → (13Z,16Z)-docosadienoic acid + CoA + H+  (cytosol)
   Genes: ACOT7 or ACOT2 or BAAT or ACOT4 or ACOT1 or ACOT6 Closed in the default model.

60. MAR00438, EC 3.1.2.2
   10,13,16-docosatrienoyl-CoA + H2O → 10,13,16-docosatriynoic acid + CoA + H+  (cytosol)
   Genes: ACOT7 or ACOT2 or BAAT or ACOT4 or ACOT1 or ACOT6 Closed in the default model.

61. MAR03475, EC 3.1.2.27
   acetyl-CoA + H2O → acetate + CoA + H+  (peroxisome)
   Genes: ACOT8
   Evidence: PMID 10092594, 16756494

62. MAR03477
   formyl-CoA + H2O → CoA + formate + H+  (cytosol)
   Evidence: PMID 9166898

Subsystem: Acyl-CoA hydrolysis